1431450.3 (emmamglass/PATHGENN): Glycerolipid metabolism
Organism: Helicobacter pylori PMSS1
3 reactions and 4 genes.
The model file names no subsystems; reactions are grouped by the subsystem or pathway that their identifiers have in BiGG, VMH, KEGG or MetaCyc, so a group may be only a fragment of its pathway.
The model names genes by KEGG entries, such as rxy:Rxyl_0854. These are probably homologs, not this organism's own genes.

1. Phosphatidylglycerol:Membrane-Derived-Oligosaccharide-D-Glucose Glycerophosphotransferase, EC 2.7.8.20
   Phosphatidylglycerol + Diglucosyl-diacylglycerol ⇌ Glycerophosphoglycoglycerolipid + 1,2-Diacyl-sn-glycerol  (cytosol)
   Genes: rxy:Rxyl_0854 or mhw:ACT01_07725

2. UDPglucose:1,2-diacylglycerol 3-D-glucosyltransferase, EC 2.4.1.157, 2.4.1.336
   UDP-glucose + 1,2-Diacyl-sn-glycerol ⇌ Glcbeta1->3acyl2Gro + UDP  (cytosol)
   Genes: mpz:Marpi_0366

3. ATP:1,2-diacylglycerol 3-phosphotransferase, EC 2.7.1.107
   ATP + 1,2-Diacyl-sn-glycerol ⇌ ADP + H+ + 1,2-diacyl-sn-glycerol 3-phosphate  (cytosol)
   Genes: hpb:HELPY_0669

Genes: rxy:Rxyl_0854, mhw:ACT01_07725, mpz:Marpi_0366, hpb:HELPY_0669